One subsystem of AGORA2 Streptococcus pneumoniae GA07228, a genome-scale metabolic model of Streptococcus pneumoniae GA07228, version 2.01: 14 reactions and 10 genes.

reaction | equation | compartment | EC | gene rule | PMID
5-deoxyadenosine nuclosidase | 5-Deoxyadenosine + H2O → 5-deoxyribose + Adenine | cytosol | - | - | -
Adenosylmethionine Decarboxylase | S-Adenosyl-L-methionine + H+ → S-Adenosylmethioninamine + CO2 | cytosol | 4.1.1.50 | - | -
Arginine deiminase | L-arginine + H2O → L-citrulline + Ammonium | cytosol | 3.5.3.6 | SPAR13_RS13200 | -
arginine decarboxylase | L-arginine + H+ → agmatinium(2+) + CO2 | cytosol | 4.1.1.19 | SPAR13_RS07335 | -
Agmantine deiminase | agmatinium(2+) + H2O → N-Carbamoylputrescine + Ammonium | cytosol | 3.5.3.12 | SPAR13_RS07370 | -
Carbamate kinase | ATP + CO2 + Ammonium ⇌ ADP + Carbamoyl phosphate + 2 H+ | cytosol | 2.7.2.2 | SPAR13_RS13210 | -
L-Erythro-4-Hydroxyglutamate:2-Oxoglutarate Aminotransferase | 2-Oxoglutarate + erythro-4-hydroxy-L-glutamate(1-) → 4-hydroxy-2-oxoglutarate(2-) + L-glutamate | cytosol | 2.6.1.1 | SPAR13_RS10025 | -
2-dehydro-3-deoxy-phosphogluconate aldolase | 4-hydroxy-2-oxoglutarate(2-) ⇌ glyoxylate + Pyruvate | cytosol | 4.1.2.14 | SPAR13_RS04835 and SPAR13_RS04835 | -
glutamate 5-kinase | ATP + L-glutamate → ADP + L-Glutamate 5-phosphate | cytosol | 2.7.2.11 | 760754.3.900.peg | -
Glutamate-5-semialdehyde dehydrogenase, reversible | L-Glutamate 5-phosphate + H+ + NADPH ⇌ L-Glutamate 5-semialdehyde + NADP+ + phosphate | cytosol | 1.2.1.41 | 760754.3.901.peg | -
methylthioadenosine nucleosidase | 5-Methylthioadenosine + H2O → 5-Methylthio-D-ribose + Adenine | cytosol | 3.2.2.16 | SPAR13_RS07730 and SPAR13_RS07730 | -
ornithine transaminase | 2-Oxoglutarate + Ornithine → L-Glutamate 5-semialdehyde + L-glutamate | cytosol | 2.6.1.13 | - | -
L-ProlineNADP+ 5-oxidoreductase | NADP+ + L-proline ⇌ 1-Pyrroline-5-carboxylate + 2 H+ + NADPH | cytosol | 1.5.1.2 | SPAR13_RS07430 | -
L-ProlineNAD+ 5-Oxidoreductase | NAD+ + L-proline → 1-Pyrroline-5-carboxylate + 2 H+ + NADH | cytosol | 1.5.1.2, 1.5.99.8 | SPAR13_RS07430 | -

Subsystem: Arginine and proline metabolism